Alanine and aspartate metabolism in an organism or community that the file does not name
Subsystem of 12918_2017_441_MOESM3_ESM (jcapels/boimmg), a genome-scale metabolic model of an organism or community that the file does not name. It holds 17 reactions and 21 genes.

reaction | equation | compartment | EC | gene rule | PMID
alanine aminotransferase, mitochondrial | 2-Oxoglutarate + L-Alanine ⇌ L-Glutamate + Pyruvate | mitochondrion | - | evm.model.NODE_11475_length_219056_cov_29.175604.10 | -
aspartate aminotransferase, mitochondrial | 2-Oxoglutarate + L-Aspartate ⇌ L-Glutamate + Oxaloacetate | mitochondrion | - | evm.model.NODE_2080_length_84521_cov_33.951492.8 or NSV4U004634.m.21771 | -
alanine---tRNA ligase | L-Alanine + ATP + tRNA(Ala) → L-Alanyl-tRNA(Ala) + AMP + 2 H+ + Diphosphate | mitochondrion | 6.1.1.7 | evm.model.NODE_14507_length_122425_cov_25.969965.13 or evm.model.NODE_9029_length_32079_cov_42.798809.9 | -
asparagine---tRNA ligase | L-Asparagine + ATP + tRNA(Asn) → AMP + L-Asparaginyl-tRNA(Asn) + H+ + Diphosphate | mitochondrion | - | evm.model.NODE_1352_length_97678_cov_23.876482.24 or NSV4U001830.m.17341 | -
L-aspartate oxidase | L-Aspartate + H2O + O2 → Hydrogen peroxide + Ammonium + Oxaloacetate | cytoplasm | - | evm.model.NODE_26505_length_35753_cov_31.399323.9 | - Closed in the default model.
Pyruvate carboxylase | ATP + Bicarbonate + Pyruvate ⇌ ADP + H+ + Oxaloacetate + Phosphate | cytoplasm | - | evm.model.NODE_2082_length_84249_cov_40.433144.3 | -
L-aspartate oxidase, mitochondria | L-Aspartate + H2O + O2 → Hydrogen peroxide + Ammonium + Oxaloacetate | mitochondrion | 1.4.3.16, 1.4.3.2 | evm.model.NODE_26505_length_35753_cov_31.399323.9 | -
aspartate---tRNA ligase | L-Aspartate + ATP + tRNA(Asp) → AMP + L-Aspartyl-tRNA(Asp) + H+ + Diphosphate | mitochondrion | - | evm.model.NODE_11475_length_219056_cov_29.175604.46 | -
alanine---glyoxylate aminotransferase | L-Alanine + Glyoxylate → Glycine + Pyruvate | mitochondrion | - | NSV4U001947.m.17558 or NSV4U007648.m.25882 | -
alanine---glyoxylate aminotransferase, glyoxysome | L-Alanine + Glyoxylate → Glycine + Pyruvate | peroxisome | - | NSV4U001947.m.17558 or NSV4U007648.m.25882 | -
aspartate aminotransferase, chloroplast | 2-Oxoglutarate + L-Aspartate ⇌ L-Glutamate + Oxaloacetate | H | 2.6.1.1 | NSV4U004634.m.21771 | -
asparagine synthase (glutamine-hydrolysing) | L-Aspartate + ATP + L-Glutamine + H2O → AMP + L-Asparagine + L-Glutamate + H+ + Diphosphate | cytoplasm | - | evm.model.NODE_6552_length_109823_cov_27.990576.1 or NSV4U000449.m.14763 or NSV4U010910.m.29752 | -
asparaginase | L-Asparagine + H+ + H2O → L-Aspartate + Ammonium | peroxisome | 3.5.1.1, 3.5.1.38, 3.5.5.4 | NSV4U003721.m.20372 or NSV4U010906.m.29744 | - Closed in the default model.
pyruvate dehydrogenase (acetyl-transferring) | H+ + Pyruvate + Thiamine diphosphate → 2-(alpha-Hydroxyethyl)thiamine diphosphate + CO2 | H | 1.2.4.1, 2.2.1.6, 4.1.1.1 | evm.model.NODE_3714_length_41776_cov_46.734798.8 | -
pyruvate dehydrogenase (dihydrolipoamide acetyltransferase), chloroplast | S-Acetyldihydrolipoamide + CoA ⇌ Acetyl-CoA + Dihydrolipoamide | H | 2.3.1.12, 2.3.1.168 | evm.model.NODE_7767_length_6036_cov_51.332172.1 | -
dihydrolipoamide dehydrogenase (E3), chloroplast | Dihydrolipoamide + NAD+ ⇌ H+ + Lipoamide + NADH | H | 1.8.1, 1.8.1.4 | evm.model.NODE_5111_length_67305_cov_25.220356.2 | -
pyruvate dehydrogenase (dihydrolipoamide acetyltransferase) | S-Acetyldihydrolipoamide + CoA ⇌ Acetyl-CoA + Dihydrolipoamide | mitochondrion | 2.3.1.12, 2.3.1.168 | evm.model.NODE_2041_length_15149_cov_35.038090.3 | -